One subsystem of KBase model GCF_000473995.1, a genome-scale metabolic model of Clostridium saccharobutylicum DSM 13864: 8 reactions and 6 genes.
The model file names no subsystems; reactions are grouped by the subsystem or pathway that their identifiers have in BiGG, VMH, KEGG or MetaCyc, so a group may be only a fragment of its pathway.

reaction | equation | compartment | EC | gene rule | PMID
acetyl-CoA:3-methyl-2-oxobutanoate C-acetyltransferase (thioester-hydrolysing, carboxymethyl-forming) | H2O + Acetyl-CoA + 3-Methyl-2-oxobutanoate -> CoA + H+ + 2-Isopropylmalate | cytosol | 2.3.3.13, 4.1.3.12 | leuA | -
2-Isopropylmalate hydro-lyase | 2-Isopropylmalate <-> H2O + 2-Isopropylmaleate | cytosol | 4.2.1.33 | leuD or leuC or (leuC and leuD) | -
3-Isopropylmalate hydro-lyase | 3-Isopropylmalate <-> H2O + 2-Isopropylmaleate | cytosol | 4.2.1.33 | leuD or leuC or (leuC and leuD) | -
(S)-2-Aceto-2-hydroxybutanoate:NADP+ oxidoreductase (isomerizing) | 2-Aceto-2-hydroxybutanoate <-> (R)-3-Hydroxy-3-methyl-2-oxopentanoate | cytosol | 1.1.1.86, 5.4.99.3 | ilvC | -
(R)-2,3-Dihydroxy-3-methylpentanoate:NADP+ oxidoreductase (isomerizing) | NADP + 2,3-Dihydroxy-3-methylvalerate <-> NADPH + H+ + (R)-3-Hydroxy-3-methyl-2-oxopentanoate | cytosol | 1.1.1.86 | ilvC | -
3-Isopropylmalate:NAD+ oxidoreductase | NAD + 3-Isopropylmalate <-> NADH + H+ + 2-isopropyl-3-oxosuccinate | cytosol | 1.1.1.85 | leuB | -
(R)-2,3-Dihydroxy-3-methylpentanoate hydro-lyase | 2,3-Dihydroxy-3-methylvalerate -> H2O + 3MOP | cytosol | 4.2.1.9 | ilvD | -
(R)-2,3-Dihydroxy-3-methylbutanoate:NADP+ oxidoreductase (isomerizing) | NADP + 2,3-Dihydroxy-isovalerate <-> NADPH + H+ + 2-Oxo-3-hydroxyisovalerate | cytosol | 1.1.1.86 | ilvC | -

Genes: leuA, ilvC, leuD, leuC, leuB, ilvD

Subsystem: Valine, leucine and isoleucine biosynthesis